L-tyrosine degradation I in an organism or community that the file does not name
Subsystem of ecoli_k12_genome (kshitijtandon/fisabio-gapseq-workshop), a genome-scale metabolic model of an organism or community that the file does not name. It holds 3 reactions and 3 genes.

reaction | equation | compartment | EC | gene rule | PMID
L-Tryptophan:2-oxoglutarate aminotransferase | 2-Oxoglutarate + L-Tryptophan <=> L-Glutamate + Indolepyruvate | cytosol | 2.6.1.1, 2.6.1.57, 2.6.1.27 | NP_415448.1 or NP_418478.1 | -
5-Hydroxy-L-tryptophan:2-oxoglutarate aminotransferase | 2-Oxoglutarate + 5-Hydroxy-L-tryptophan <=> L-Glutamate + 5-Hydroxyindolepyruvate | cytosol | 2.6.1.1, 2.6.1.57, 2.6.1.27 | NP_415448.1 or NP_418478.1 | -
4-fumarylacetoacetate fumarylhydrolase | H2O + Fumarylacetoacetate => H+ + Fumarate + Acetoacetate | cytosol | 3.7.1.2 | NP_415698.1 | -

Genes: NP_415448.1, NP_418478.1, NP_415698.1